A KEGG organism pathway
Organism: Pantoea stewartii subsp. stewartii (Prokaryotes > Bacteria > Enterobacteria > Pantoea) (part 3 of 3)
Derived from the reference map by orthology, which does not show that the pathway is active here.

[Further reactions]
L-Ornithine <=> Putrescine. L-Ornithine <=> Putrescine + CO2 (R00670, EC 4.1.1.17). Catalysed by ornithine decarboxylase: DSJ_21040.
S-Adenosylmethioninamine + Putrescine <=> Spermidine. S-Adenosylmethioninamine + Putrescine <=> 5'-Methylthioadenosine + Spermidine (R01920, EC 2.5.1.16). Catalysed by spermidine synthase: DSJ_06450.
sn-Glycerol 3-phosphate <=> Glycerone phosphate. sn-Glycerol 3-phosphate + NAD+ <=> Glycerone phosphate + NADH + H+ (R00842, EC 1.1.1.94). Catalysed by glycerol-3-phosphate dehydrogenase (NAD(P)+): DSJ_02585.
sn-Glycerol 3-phosphate <=> Glycerone phosphate. sn-Glycerol 3-phosphate + NADP+ <=> Glycerone phosphate + NADPH + H+ (R00844, EC 1.1.1.94). Catalysed by glycerol-3-phosphate dehydrogenase (NAD(P)+): DSJ_02585.
sn-Glycerol 3-phosphate <=> Glycerone phosphate. sn-Glycerol 3-phosphate + FAD <=> Glycerone phosphate + FADH2 (R00848, EC 1.1.5.3). Catalysed by glycerol-3-phosphate dehydrogenase: DSJ_01090.
sn-Glycerol 3-phosphate <=> 1-Acyl-sn-glycerol 3-phosphate. sn-Glycerol 3-phosphate + Acyl-CoA <=> 1-Acyl-sn-glycerol 3-phosphate + CoA (R00851, EC 2.3.1.15). Catalysed by glycerol-3-phosphate O-acyltransferase: DSJ_03065.
sn-Glycerol 3-phosphate <=> 1-Acyl-sn-glycerol 3-phosphate. Acyl phosphate + sn-Glycerol 3-phosphate <=> 1-Acyl-sn-glycerol 3-phosphate + Orthophosphate (R12241, EC 2.3.1.275). Catalysed by acyl phosphate:glycerol-3-phosphate acyltransferase: DSJ_20585.
D-Ribulose 5-phosphate <=> D-Xylulose 5-phosphate (R01529, EC 5.1.3.1). Catalysed by ribulose-phosphate 3-epimerase: DSJ_00925.
2-Polyprenyl-6-methoxyphenol <=> 2-Polyprenyl-6-methoxy-1,4-benzoquinone. 2-Polyprenyl-6-methoxyphenol + Oxygen <=> 2-Polyprenyl-6-methoxy-1,4-benzoquinone + H2O (R08773, EC 1.14.13.-). Catalysed by 2-octaprenyl-6-methoxyphenol hydroxylase: DSJ_04775.
2-Polyprenyl-6-methoxy-1,4-benzoquinone <=> 2-Polyprenyl-3-methyl-6-methoxy-1,4-benzoquinone. 2-Polyprenyl-6-methoxy-1,4-benzoquinone + S-Adenosyl-L-methionine <=> 2-Polyprenyl-3-methyl-6-methoxy-1,4-benzoquinone + S-Adenosyl-L-homocysteine (R08774). Catalysed by demethylmenaquinone methyltransferase / 2-methoxy-6-polyprenyl-1,4-benzoquinol methylase: DSJ_21925.
2-Polyprenyl-3-methyl-6-methoxy-1,4-benzoquinone <=> 2-Polyprenyl-3-methyl-5-hydroxy-6-methoxy-1,4-benzoquinone. 2-Polyprenyl-3-methyl-6-methoxy-1,4-benzoquinone + Reduced acceptor + Oxygen <=> 2-Polyprenyl-3-methyl-5-hydroxy-6-methoxy-1,4-benzoquinone + Acceptor + H2O (R08775, EC 1.14.13.-). Catalysed by 3-demethoxyubiquinol 3-hydroxylase: ubiF.
D-Fructose 6-phosphate <=> D-Fructose 1,6-bisphosphate. ATP + D-Fructose 6-phosphate <=> ADP + D-Fructose 1,6-bisphosphate (R00756, EC 2.7.1.11). Catalysed by 6-phosphofructokinase 1: DSJ_02625.
D-Fructose 1,6-bisphosphate <=> Glycerone phosphate + D-Glyceraldehyde 3-phosphate (R01068, EC 4.1.2.13). Catalysed by fructose-bisphosphate aldolase, class II: DSJ_04710, DSJ_11730, DSJ_13670, DSJ_20465, DSJ_20470.
D-Glyceraldehyde 3-phosphate <=> Glycerone phosphate (R01015, EC 5.3.1.1). Catalysed by triosephosphate isomerase (TIM): DSJ_02640.
D-Glyceraldehyde 3-phosphate <=> 3-Phospho-D-glyceroyl phosphate. D-Glyceraldehyde 3-phosphate + Orthophosphate + NAD+ <=> 3-Phospho-D-glyceroyl phosphate + NADH + H+ (R01061, EC 1.2.1.12). Catalysed by glyceraldehyde 3-phosphate dehydrogenase (phosphorylating): DSJ_14805.
D-Glyceraldehyde 3-phosphate + D-Fructose 6-phosphate <=> D-Erythrose 4-phosphate + D-Xylulose 5-phosphate. D-Fructose 6-phosphate + D-Glyceraldehyde 3-phosphate <=> D-Erythrose 4-phosphate + D-Xylulose 5-phosphate (R01067, EC 2.2.1.1). Catalysed by transketolase: DSJ_04695, DSJ_11265, DSJ_11270, DSJ_18425.
D-Glyceraldehyde 3-phosphate + Sedoheptulose 7-phosphate <=> D-Xylulose 5-phosphate + D-Ribose 5-phosphate. Sedoheptulose 7-phosphate + D-Glyceraldehyde 3-phosphate <=> D-Ribose 5-phosphate + D-Xylulose 5-phosphate (R01641, EC 2.2.1.1). Catalysed by transketolase: DSJ_04695, DSJ_11265, DSJ_11270, DSJ_18425.
D-Ribose 5-phosphate <=> 5-Phospho-alpha-D-ribose 1-diphosphate. ATP + D-Ribose 5-phosphate <=> AMP + 5-Phospho-alpha-D-ribose 1-diphosphate (R01049, EC 2.7.6.1). Catalysed by ribose-phosphate pyrophosphokinase: DSJ_12555.
D-Ribose 5-phosphate <=> D-Ribulose 5-phosphate (R01056, EC 5.3.1.6). Catalysed by ribose 5-phosphate isomerase A: DSJ_04740.
D-Glyceraldehyde 3-phosphate + Sedoheptulose 7-phosphate <=> D-Erythrose 4-phosphate + D-Fructose 6-phosphate. Sedoheptulose 7-phosphate + D-Glyceraldehyde 3-phosphate <=> D-Erythrose 4-phosphate + D-Fructose 6-phosphate (R08575, EC 2.2.1.2). Catalysed by transaldolase: DSJ_05980, DSJ_18420.
D-Fructose 6-phosphate <=> D-Fructose 1,6-bisphosphate. D-Fructose 1,6-bisphosphate + H2O <=> D-Fructose 6-phosphate + Orthophosphate (R00762, EC 3.1.3.11). Catalysed by fructose-1,6-bisphosphatase II: DSJ_02665; fructose-1,6-bisphosphatase I: DSJ_21435.
2-Oxoadipate <=> Glutaryl-CoA. 2-Oxoadipate + CoA + NAD+ <=> Glutaryl-CoA + CO2 + NADH + H+ (R01933, EC 1.2.1.-). Catalysed by dihydrolipoyl dehydrogenase: DSJ_06380; 2-oxoglutarate dehydrogenase E2 component (dihydrolipoamide succinyltransferase): DSJ_08325.
Indole <=> L-Tryptophan. L-Serine + Indole <=> L-Tryptophan + H2O (R00674, EC 4.2.1.20). Catalysed by tryptophan synthase alpha chain: DSJ_14590; tryptophan synthase beta chain: DSJ_14585.
S-Adenosyl-L-methionine <=> S-Adenosylmethioninamine. S-Adenosyl-L-methionine + H+ <=> S-Adenosylmethioninamine + CO2 (R00178, EC 4.1.1.50). Catalysed by S-adenosylmethionine decarboxylase: DSJ_06445.
Shikimate <=> 3-Dehydroshikimate. Shikimate + PQQ <=> 3-Dehydroshikimate + PQQH2 (R02415, EC 1.1.5.8). Catalysed by quinate dehydrogenase (quinone): DSJ_07565.
Urea <=> Urea-1-carboxylate. ATP + Urea + HCO3- <=> ADP + Orthophosphate + Urea-1-carboxylate (R00774, EC 6.3.4.6). Catalysed by urea/guanidine carboxylase: DSJ_05895.
Urea-1-carboxylate <=> CO2. Urea-1-carboxylate + H2O <=> 2 CO2 + 2 Ammonia (R00005, EC 3.5.1.54). Catalysed by allophanate hydrolase: DSJ_05900.
L-Arginine <=> Agmatine. L-Arginine <=> Agmatine + CO2 (R00566, EC 4.1.1.19). Catalysed by arginine decarboxylase: DSJ_04680.
Agmatine <=> Putrescine. Agmatine + H2O <=> Putrescine + Urea (R01157, EC 3.5.3.11). Catalysed by agmatinase: DSJ_04685.
Prephenate <=> 3-(4-Hydroxyphenyl)pyruvate. Prephenate + NAD+ <=> 3-(4-Hydroxyphenyl)pyruvate + CO2 + NADH + H+ (R01728, EC 1.3.1.12). Catalysed by chorismate mutase / prephenate dehydrogenase: tyrA.
Isocitrate <=> Oxalosuccinate. Isocitrate + NADP+ <=> Oxalosuccinate + NADPH + H+ (R01899, EC 1.1.1.42). Catalysed by isocitrate dehydrogenase: DSJ_10830.
Oxalosuccinate <=> 2-Oxoglutarate. Oxalosuccinate <=> 2-Oxoglutarate + CO2 (R00268, EC 1.1.1.42). Catalysed by isocitrate dehydrogenase: DSJ_10830.
(S)-Malate <=> Oxaloacetate. (S)-Malate + Quinone <=> Oxaloacetate + Hydroquinone (R00361, EC 1.1.5.4). Catalysed by malate dehydrogenase (quinone): DSJ_01745, DSJ_26095.
(S)-Malate <=> Fumarate. (S)-Malate <=> Fumarate + H2O (R01082, EC 4.2.1.2). Catalysed by fumarate hydratase D: DSJ_10980; fumarate hydratase, class I: DSJ_26060; fumarate hydratase, class II: DSJ_13540.
D-Glucose 1-phosphate <=> alpha-D-Glucose 6-phosphate (R00959, EC 5.4.2.2). Catalysed by phosphoglucomutase: DSJ_08215.
alpha-D-Glucose 6-phosphate <=> beta-D-Glucose 6-phosphate (R02739, EC 5.1.3.15, 5.3.1.9). Catalysed by glucose-6-phosphate 1-epimerase: DSJ_14810; glucose-6-phosphate isomerase: DSJ_03015.
beta-D-Glucose 6-phosphate <=> D-Glucono-1,5-lactone 6-phosphate. beta-D-Glucose 6-phosphate + NADP+ <=> D-Glucono-1,5-lactone 6-phosphate + NADPH + H+ (R02736, EC 1.1.1.363, 1.1.1.49). Catalysed by glucose-6-phosphate 1-dehydrogenase: DSJ_15235, DSJ_25140.
D-Glucono-1,5-lactone 6-phosphate <=> 6-Phospho-D-gluconate. D-Glucono-1,5-lactone 6-phosphate + H2O <=> 6-Phospho-D-gluconate (R02035, EC 3.1.1.31). Catalysed by 6-phosphogluconolactonase: DSJ_08525.
6-Phospho-D-gluconate <=> D-Ribulose 5-phosphate. 6-Phospho-D-gluconate + NADP+ <=> D-Ribulose 5-phosphate + CO2 + NADPH + H+ (R01528, EC 1.1.1.44). Catalysed by 6-phosphogluconate dehydrogenase: DSJ_15935, DSJ_25135.
6-Phospho-D-gluconate <=> D-Ribulose 5-phosphate. 6-Phospho-D-gluconate + NAD+ <=> D-Ribulose 5-phosphate + CO2 + NADH + H+ (R10221, EC 1.1.1.343). Catalysed by 6-phosphogluconate dehydrogenase: DSJ_15935, DSJ_25135.
beta-D-Glucose 6-phosphate <=> D-Glucono-1,5-lactone 6-phosphate. beta-D-Glucose 6-phosphate + NAD+ <=> D-Glucono-1,5-lactone 6-phosphate + NADH + H+ (R10907, EC 1.1.1.363). Catalysed by glucose-6-phosphate 1-dehydrogenase: DSJ_15235, DSJ_25140.
alpha-D-Glucose 6-phosphate <=> beta-D-Fructose 6-phosphate (R02740, EC 5.3.1.9). Catalysed by glucose-6-phosphate isomerase: DSJ_03015.
alpha-D-Glucose 6-phosphate <=> D-Fructose 6-phosphate (R13199, EC 5.3.1.9). Catalysed by glucose-6-phosphate isomerase: DSJ_03015.
D-Glucose 1-phosphate <=> D-Glucose 6-phosphate (R08639, EC 5.4.2.2). Catalysed by phosphoglucomutase: DSJ_08215.
D-Glucose 6-phosphate <=> D-Glucose. ATP + D-Glucose <=> ADP + D-Glucose 6-phosphate (R00299, EC 2.7.1.2). Catalysed by glucokinase: DSJ_18170.
D-Glucose <=> D-Glucono-1,5-lactone. D-Glucose + Quinone <=> D-Glucono-1,5-lactone + Hydroquinone (R00305, EC 1.1.5.9). Catalysed by glucose dehydrogenase: DSJ_26130.
D-Glucono-1,5-lactone <=> D-Gluconic acid. D-Glucono-1,5-lactone + H2O <=> D-Gluconic acid (R01519, EC 3.1.1.17). Catalysed by gluconolactonase: DSJ_03405.
D-Gluconic acid <=> 6-Phospho-D-gluconate. ATP + D-Gluconic acid <=> ADP + 6-Phospho-D-gluconate (R01737, EC 2.7.1.12). Catalysed by gluconokinase: DSJ_01140.
D-Glucose <=> D-Glucono-1,5-lactone. D-Glucose + Ubiquinone <=> D-Glucono-1,5-lactone + Ubiquinol (R06620, EC 1.1.5.2). Catalysed by quinoprotein glucose dehydrogenase: DSJ_03635.
D-Glucose 6-phosphate <=> D-Fructose 6-phosphate (R00771, EC 5.3.1.9). Catalysed by glucose-6-phosphate isomerase: DSJ_03015.
1D-myo-Inositol 3-phosphate <=> myo-Inositol. 1D-myo-Inositol 3-phosphate + H2O <=> myo-Inositol + Orthophosphate (R01187, EC 3.1.3.25). Catalysed by myo-inositol-1(or 4)-monophosphatase: DSJ_05645, DSJ_07475.
myo-Inositol <=> 2,4,6/3,5-Pentahydroxycyclohexanone. myo-Inositol + NAD+ <=> 2,4,6/3,5-Pentahydroxycyclohexanone + NADH + H+ (R01183, EC 1.1.1.18). Catalysed by myo-inositol 2-dehydrogenase / D-chiro-inositol 1-dehydrogenase: DSJ_01300.
Starch <=> D-Glucose 1-phosphate. Starch + Orthophosphate <=> Amylose + D-Glucose 1-phosphate (R02111, EC 2.4.1.1). Catalysed by glycogen phosphorylase: DSJ_01070, DSJ_13800; 4-alpha-glucanotransferase: DSJ_13795.
alpha,alpha-Trehalose <=> D-Glucose. alpha,alpha-Trehalose + H2O <=> 2 D-Glucose (R00010, EC 3.2.1.28). Catalysed by alpha,alpha-trehalase: treA (DSJ_11300), DSJ_20955.
L-Homoserine <=> O-Succinyl-L-homoserine. Succinyl-CoA + L-Homoserine <=> CoA + O-Succinyl-L-homoserine (R01777, EC 2.3.1.46). Catalysed by homoserine O-succinyltransferase/O-acetyltransferase: DSJ_02940.
O-Succinyl-L-homoserine <=> Succinate + L-Cystathionine. O-Succinyl-L-homoserine + L-Cysteine <=> L-Cystathionine + Succinate (R03260, EC 2.5.1.48). Catalysed by cystathionine gamma-synthase: DSJ_02730.
Succinate <=> Fumarate. Succinate + NAD+ <=> Fumarate + NADH + H+ (R00402, EC 1.3.1.6). Catalysed by fumarate reductase (NADH): DSJ_26070.
Succinate <=> Succinyl-CoA. ATP + Succinate + CoA <=> ADP + Orthophosphate + Succinyl-CoA (R00405, EC 6.2.1.5). Catalysed by succinyl-CoA synthetase alpha subunit: DSJ_08335; succinyl-CoA synthetase beta subunit: DSJ_08330.
Succinate <=> Fumarate. Quinone + Succinate <=> Hydroquinone + Fumarate (R02164, EC 1.3.5.1). Catalysed by succinate dehydrogenase flavoprotein subunit: DSJ_08310; succinate dehydrogenase iron-sulfur subunit: DSJ_08315; succinate dehydrogenase cytochrome b subunit: DSJ_08300; succinate dehydrogenase membrane anchor subunit: DSJ_08305.
L-Threonine <=> Glycine. L-Threonine <=> Glycine + Acetaldehyde (R00751, EC 4.1.2.48). Catalysed by threonine aldolase: DSJ_09405.
L-Threonine <=> 2-Oxobutanoate. L-Threonine <=> 2-Oxobutanoate + Ammonia (R00996, EC 4.3.1.19). Catalysed by threonine dehydratase: DSJ_01795, DSJ_19635.
Links Echinenone and 3'-Hydroxyechinenone. Echinenone + 2 Reduced ferredoxin + H+ + Oxygen <=> 3'-Hydroxyechinenone + 2 Oxidized ferredoxin + H2O (R07561, EC 1.14.15.24). Catalysed by beta-carotene 3-hydroxylase: DSJ_25955.
Links 3'-Hydroxyechinenone and Adonixanthin. 3'-Hydroxyechinenone + 2 Reduced ferredoxin + H+ + Oxygen <=> Adonixanthin + 2 Oxidized ferredoxin + H2O (R07569, EC 1.14.15.24). Catalysed by beta-carotene 3-hydroxylase: DSJ_25955.
Echinenone <=> 3-Hydroxyechinenone. Echinenone + 2 Reduced ferredoxin + H+ + Oxygen <=> 3-Hydroxyechinenone + 2 Oxidized ferredoxin + H2O (R07562, EC 1.14.15.24). Catalysed by beta-carotene 3-hydroxylase: DSJ_25955.
3-Hydroxyechinenone <=> Adonixanthin. 3-Hydroxyechinenone + 2 Reduced ferredoxin + H+ + Oxygen <=> Adonixanthin + 2 Oxidized ferredoxin + H2O (R07570, EC 1.14.15.24). Catalysed by beta-carotene 3-hydroxylase: DSJ_25955.
Zeaxanthin <=> Zeaxanthin diglucoside. Zeaxanthin + 2 UDP-glucose <=> Zeaxanthin diglucoside + 2 UDP (R07574, EC 2.4.1.276). Catalysed by zeaxanthin glucosyltransferase: DSJ_25975.
Fe-coproporphyrin III <=> Coproporphyrin III. Fe-coproporphyrin III + 2 H+ <=> Coproporphyrin III + Fe2+ (R11329, EC 4.99.1.9). Catalysed by protoporphyrin/coproporphyrin ferrochelatase: DSJ_11810.
Aminofructose 6-phosphate <=> Iminoerythrose 4-phosphate. Aminofructose 6-phosphate + D-Ribose 5-phosphate <=> Iminoerythrose 4-phosphate + Sedoheptulose 7-phosphate (R06590, EC 2.2.1.1). Catalysed by transketolase: DSJ_04695, DSJ_11265, DSJ_11270, DSJ_18425.
AMP <=> ADP. ATP + AMP <=> 2 ADP (R00127, EC 2.7.4.3). Catalysed by adenylate kinase: DSJ_18980.
IMP <=> 1-(5'-Phosphoribosyl)-5-formamido-4-imidazolecarboxamide. IMP + H2O <=> 1-(5'-Phosphoribosyl)-5-formamido-4-imidazolecarboxamide (R01127, EC 3.5.4.10). Catalysed by phosphoribosylaminoimidazolecarboxamide formyltransferase / IMP cyclohydrolase: DSJ_01870.
IMP <=> Xanthosine 5'-phosphate. IMP + NAD+ + H2O <=> Xanthosine 5'-phosphate + NADH + H+ (R01130, EC 1.1.1.205). Catalysed by IMP dehydrogenase: DSJ_07585.
Xanthosine 5'-phosphate <=> Xanthine. Xanthosine 5'-phosphate + Diphosphate <=> Xanthine + 5-Phospho-alpha-D-ribose 1-diphosphate (R02142, EC 2.4.2.22, 2.4.2.8). Catalysed by hypoxanthine phosphoribosyltransferase: DSJ_06480; xanthine phosphoribosyltransferase: DSJ_19665.
Xanthosine 5'-phosphate <=> Xanthosine. Xanthosine 5'-phosphate + H2O <=> Xanthosine + Orthophosphate (R02719, EC 3.1.3.5). Catalysed by 5'-nucleotidase: DSJ_08155; 5'/3'-nucleotidase: DSJ_05295; 5'-nucleotidase / UDP-sugar diphosphatase: ushA (DSJ_18965).
Xanthosine <=> Xanthine. Xanthosine + Orthophosphate <=> Xanthine + alpha-D-Ribose 1-phosphate (R02297, EC 2.4.2.1). Catalysed by purine-nucleoside phosphorylase: DSJ_20805; purine/pyrimidine-nucleoside phosphorylase: DSJ_05710.
L-Asparagine <=> L-Aspartate. L-Asparagine + H2O <=> L-Aspartate + Ammonia (R00485, EC 3.5.1.1). Catalysed by L-asparaginase: DSJ_14785; L-asparaginase / beta-aspartyl-peptidase: DSJ_09225.
Sulfate <=> Adenylyl sulfate. ATP + Sulfate <=> Diphosphate + Adenylyl sulfate (R00529, EC 2.7.7.4). Catalysed by sulfate adenylyltransferase subunit 1: DSJ_05260; sulfate adenylyltransferase subunit 2: DSJ_05255.
L-Asparagine <=> L-Aspartate. ATP + L-Aspartate + L-Glutamine + H2O <=> AMP + Diphosphate + L-Asparagine + L-Glutamate (R00578, EC 6.3.5.4). Catalysed by asparagine synthase (glutamine-hydrolysing): asnB (DSJ_08150).
N-Acetylornithine <=> L-Ornithine. N-Acetylornithine + H2O <=> Acetate + L-Ornithine (R00669, EC 3.5.1.16). Catalysed by acetylornithine deacetylase: DSJ_02760, DSJ_19460.
Ethanol <=> Acetaldehyde. Ethanol + NADP+ <=> Acetaldehyde + NADPH + H+ (R00746, EC 1.1.1.2). Catalysed by alcohol/geraniol dehydrogenase (NADP+): DSJ_25950; alcohol dehydrogenase (NADP+): DSJ_02900, DSJ_06875.
Ethanol <=> Acetaldehyde. Ethanol + NAD+ <=> Acetaldehyde + NADH + H+ (R00754, EC 1.1.1.1). Catalysed by S-(hydroxymethyl)glutathione dehydrogenase / alcohol dehydrogenase: DSJ_16345; acetaldehyde dehydrogenase / alcohol dehydrogenase: DSJ_14700; alcohol dehydrogenase, propanol-preferring: DSJ_06835.
5-Phosphoribosylamine <=> 5-Phospho-alpha-D-ribose 1-diphosphate. 5-Phosphoribosylamine + Diphosphate + L-Glutamate <=> L-Glutamine + 5-Phospho-alpha-D-ribose 1-diphosphate + H2O (R01072, EC 2.4.2.14). Catalysed by amidophosphoribosyltransferase: DSJ_17210.
L-Leucine <=> 4-Methyl-2-oxopentanoate. L-Leucine + 2-Oxoglutarate <=> 4-Methyl-2-oxopentanoate + L-Glutamate (R01090, EC 2.6.1.42). Catalysed by branched-chain amino acid aminotransferase: DSJ_01805.
alpha-D-Glucose <=> beta-D-Glucose (R01602, EC 5.1.3.3). Catalysed by aldose 1-epimerase: DSJ_08475.
beta-D-Glucose <=> beta-D-Glucose 6-phosphate. ATP + beta-D-Glucose <=> ADP + beta-D-Glucose 6-phosphate (R01600, EC 2.7.1.2). Catalysed by glucokinase: DSJ_18170.
beta-D-Glucose <=> beta-D-Glucose 6-phosphate. Polyphosphate + beta-D-Glucose <=> Polyphosphate + beta-D-Glucose 6-phosphate (R02187, EC 2.7.1.63). Catalysed by polyphosphate glucokinase: DSJ_25145.
Apo-[acyl-carrier protein] <=> Acyl-carrier protein. CoA + Apo-[acyl-carrier protein] <=> Adenosine 3',5'-bisphosphate + Acyl-carrier protein (R01625, EC 2.7.8.7). Catalysed by holo-[acyl-carrier protein] synthase: acpS (DSJ_07145).
alpha-D-Glucose <=> alpha-D-Glucose 6-phosphate. ATP + alpha-D-Glucose <=> ADP + alpha-D-Glucose 6-phosphate (R01786, EC 2.7.1.2). Catalysed by glucokinase: DSJ_18170.
(S)-3-Hydroxybutanoyl-CoA <=> Acetoacetyl-CoA. (S)-3-Hydroxybutanoyl-CoA + NAD+ <=> Acetoacetyl-CoA + NADH + H+ (R01975, EC 1.1.1.35). Catalysed by 3-hydroxyacyl-CoA dehydrogenase / enoyl-CoA hydratase / 3-hydroxybutyryl-CoA epimerase: DSJ_17355; 3-hydroxyacyl-CoA dehydrogenase / enoyl-CoA hydratase / 3-hydroxybutyryl-CoA epimerase / enoyl-CoA isomerase: DSJ_21870.
alpha-D-Glucose <=> alpha-D-Glucose 6-phosphate. Polyphosphate + alpha-D-Glucose <=> Polyphosphate + alpha-D-Glucose 6-phosphate (R02189, EC 2.7.1.63). Catalysed by polyphosphate glucokinase: DSJ_25145.
N-Acetylornithine <=> N-Acetyl-L-glutamate 5-semialdehyde. N-Acetylornithine + 2-Oxoglutarate <=> N-Acetyl-L-glutamate 5-semialdehyde + L-Glutamate (R02283, EC 2.6.1.11). Catalysed by acetylornithine/N-succinyldiaminopimelate aminotransferase: DSJ_00865.
Prunasin <=> Mandelonitrile. Prunasin + H2O <=> Mandelonitrile + D-Glucose (R02558, EC 3.2.1.21). Catalysed by beta-glucosidase: DSJ_08985.
(R,R)-Butane-2,3-diol <=> (R)-Acetoin. (R,R)-Butane-2,3-diol + NAD+ <=> (R)-Acetoin + NADH + H+ (R02946, EC 1.1.1.4). Catalysed by meso-butanediol dehydrogenase / (S,S)-butanediol dehydrogenase / diacetyl reductase: DSJ_12735.
Prunasin <=> Amygdalin. Prunasin + D-Glucose <=> Amygdalin + H2O (R02985, EC 3.2.1.21). Catalysed by beta-glucosidase: DSJ_08985.
(S)-3-Hydroxybutanoyl-CoA <=> Crotonoyl-CoA. (S)-3-Hydroxybutanoyl-CoA <=> Crotonoyl-CoA + H2O (R03026, EC 4.2.1.17). Catalysed by 3-hydroxyacyl-CoA dehydrogenase / enoyl-CoA hydratase / 3-hydroxybutyryl-CoA epimerase: DSJ_17355; 3-hydroxyacyl-CoA dehydrogenase / enoyl-CoA hydratase / 3-hydroxybutyryl-CoA epimerase / enoyl-CoA isomerase: DSJ_21870.
(S,S)-Butane-2,3-diol <=> (S)-Acetoin. (S,S)-Butane-2,3-diol + NAD+ <=> (S)-Acetoin + NADH + H+ (R03707, EC 1.1.1.76). Catalysed by meso-butanediol dehydrogenase / (S,S)-butanediol dehydrogenase / diacetyl reductase: DSJ_12735; meso-butanediol dehydrogenase / (S,S)-butanediol dehydrogenase / diacetyl reductase: DSJ_13200.
5-Phosphoribosylamine <=> 5'-Phosphoribosylglycinamide. ATP + 5-Phosphoribosylamine + Glycine <=> ADP + Orthophosphate + 5'-Phosphoribosylglycinamide (R04144, EC 6.3.4.13). Catalysed by phosphoribosylamine---glycine ligase: DSJ_01875.
5'-Phosphoribosylglycinamide <=> 5'-Phosphoribosyl-N-formylglycinamide. 10-Formyltetrahydrofolate + 5'-Phosphoribosylglycinamide <=> Tetrahydrofolate + 5'-Phosphoribosyl-N-formylglycinamide (R04325, EC 2.1.2.2). Catalysed by phosphoribosylglycinamide formyltransferase 1: DSJ_07805.
5'-Phosphoribosyl-N-formylglycinamide <=> 2-(Formamido)-N1-(5'-phosphoribosyl)acetamidine. ATP + 5'-Phosphoribosyl-N-formylglycinamide + L-Glutamine + H2O <=> ADP + Orthophosphate + 2-(Formamido)-N1-(5'-phosphoribosyl)acetamidine + L-Glutamate (R04463, EC 6.3.5.3). Catalysed by phosphoribosylformylglycinamidine synthase: DSJ_07400.
2-(Formamido)-N1-(5'-phosphoribosyl)acetamidine <=> Aminoimidazole ribotide. ATP + 2-(Formamido)-N1-(5'-phosphoribosyl)acetamidine <=> ADP + Orthophosphate + Aminoimidazole ribotide (R04208, EC 6.3.3.1). Catalysed by phosphoribosylformylglycinamidine cyclo-ligase: DSJ_07800.
Aminoimidazole ribotide <=> 5-Carboxyamino-1-(5-phospho-D-ribosyl)imidazole. ATP + Aminoimidazole ribotide + HCO3- <=> ADP + Orthophosphate + 5-Carboxyamino-1-(5-phospho-D-ribosyl)imidazole (R07404, EC 6.3.4.18). Catalysed by 5-(carboxyamino)imidazole ribonucleotide synthase: DSJ_18705.
5-Carboxyamino-1-(5-phospho-D-ribosyl)imidazole <=> 1-(5-Phospho-D-ribosyl)-5-amino-4-imidazolecarboxylate (R07405, EC 5.4.99.18). Catalysed by 5-(carboxyamino)imidazole ribonucleotide mutase: DSJ_18700.
1-(5-Phospho-D-ribosyl)-5-amino-4-imidazolecarboxylate <=> 1-(5'-Phosphoribosyl)-5-amino-4-(N-succinocarboxamide)-imidazole. ATP + 1-(5-Phospho-D-ribosyl)-5-amino-4-imidazolecarboxylate + L-Aspartate <=> ADP + Orthophosphate + 1-(5'-Phosphoribosyl)-5-amino-4-(N-succinocarboxamide)-imidazole (R04591, EC 6.3.2.6). Catalysed by phosphoribosylaminoimidazole-succinocarboxamide synthase: DSJ_07685.
1-(5'-Phosphoribosyl)-5-amino-4-(N-succinocarboxamide)-imidazole <=> 1-(5'-Phosphoribosyl)-5-amino-4-imidazolecarboxamide. 1-(5'-Phosphoribosyl)-5-amino-4-(N-succinocarboxamide)-imidazole <=> Fumarate + 1-(5'-Phosphoribosyl)-5-amino-4-imidazolecarboxamide (R04559, EC 4.3.2.2). Catalysed by adenylosuccinate lyase: DSJ_10805.
1-(5'-Phosphoribosyl)-5-amino-4-imidazolecarboxamide <=> 1-(5'-Phosphoribosyl)-5-formamido-4-imidazolecarboxamide. 10-Formyltetrahydrofolate + 1-(5'-Phosphoribosyl)-5-amino-4-imidazolecarboxamide <=> Tetrahydrofolate + 1-(5'-Phosphoribosyl)-5-formamido-4-imidazolecarboxamide (R04560, EC 2.1.2.3). Catalysed by phosphoribosylaminoimidazolecarboxamide formyltransferase / IMP cyclohydrolase: DSJ_01870.
5'-Phosphoribosylglycinamide <=> 5'-Phosphoribosyl-N-formylglycinamide. Formate + ATP + 5'-Phosphoribosylglycinamide <=> ADP + Orthophosphate + 5'-Phosphoribosyl-N-formylglycinamide (R06974, EC 6.3.1.21). Catalysed by phosphoribosylglycinamide formyltransferase 2: DSJ_15225.
(2S,3S)-3-Hydroxy-2-methylbutanoyl-CoA <=> 2-Methylacetoacetyl-CoA. (2S,3S)-3-Hydroxy-2-methylbutanoyl-CoA + NAD+ <=> 2-Methylacetoacetyl-CoA + NADH + H+ (R04203, EC 1.1.1.35). Catalysed by 3-hydroxyacyl-CoA dehydrogenase / enoyl-CoA hydratase / 3-hydroxybutyryl-CoA epimerase: DSJ_17355; 3-hydroxyacyl-CoA dehydrogenase / enoyl-CoA hydratase / 3-hydroxybutyryl-CoA epimerase / enoyl-CoA isomerase: DSJ_21870.
(2S,3S)-3-Hydroxy-2-methylbutanoyl-CoA <=> 2-Methylbut-2-enoyl-CoA. (2S,3S)-3-Hydroxy-2-methylbutanoyl-CoA <=> 2-Methylbut-2-enoyl-CoA + H2O (R04204, EC 4.2.1.17). Catalysed by 3-hydroxyacyl-CoA dehydrogenase / enoyl-CoA hydratase / 3-hydroxybutyryl-CoA epimerase: DSJ_17355; 3-hydroxyacyl-CoA dehydrogenase / enoyl-CoA hydratase / 3-hydroxybutyryl-CoA epimerase / enoyl-CoA isomerase: DSJ_21870.
2-Octaprenyl-6-methoxy-1,4-benzoquinone <=> 2-Octaprenyl-3-methyl-6-methoxy-1,4-benzoquinone. 2-Octaprenyl-6-methoxy-1,4-benzoquinone + S-Adenosyl-L-methionine <=> 2-Octaprenyl-3-methyl-6-methoxy-1,4-benzoquinone + S-Adenosyl-L-homocysteine (R04990). Catalysed by demethylmenaquinone methyltransferase / 2-methoxy-6-polyprenyl-1,4-benzoquinol methylase: DSJ_21925.
2-Octaprenyl-3-methyl-5-hydroxy-6-methoxy-1,4-benzoquinone <=> Ubiquinone-8. 2-Octaprenyl-3-methyl-5-hydroxy-6-methoxy-1,4-benzoquinone + S-Adenosyl-L-methionine <=> Ubiquinone-8 + S-Adenosyl-L-homocysteine (R05614, EC 2.1.1.64). Catalysed by 2-polyprenyl-6-hydroxyphenyl methylase / 3-demethylubiquinone-9 3-methyltransferase: DSJ_16960.
Ethanol <=> Acetaldehyde. Ethanol + Ubiquinone <=> Acetaldehyde + Ubiquinol (R09479, EC 1.1.5.5). Catalysed by alcohol dehydrogenase (quinone), cytochrome c subunit: DSJ_03270.
meso-2,3-Butanediol <=> (R)-Acetoin. meso-2,3-Butanediol + NAD+ <=> (R)-Acetoin + NADH + H+ (R10505, EC 1.1.1.-). Catalysed by meso-butanediol dehydrogenase / (S,S)-butanediol dehydrogenase / diacetyl reductase: DSJ_12735; meso-butanediol dehydrogenase / (S,S)-butanediol dehydrogenase / diacetyl reductase: DSJ_13200.
Links Sinigrin and Sinigrin-6-phosphate. Sinigrin + Protein N(pi)-phospho-L-histidine <=> Sinigrin-6-phosphate + Protein histidine (R13791, EC 2.7.1.-). Catalysed by beta-glucoside PTS system EIICBA component: DSJ_11375, DSJ_25360.
UDP-glucose <=> D-Glucose 1-phosphate. UTP + D-Glucose 1-phosphate <=> Diphosphate + UDP-glucose (R00289, EC 2.7.7.9). Catalysed by UTP--glucose-1-phosphate uridylyltransferase: DSJ_14725, DSJ_16020.
D-Fructose <=> D-Fructose 6-phosphate. ATP + D-Fructose <=> ADP + D-Fructose 6-phosphate (R00760, EC 2.7.1.4). Catalysed by fructokinase: DSJ_03550, DSJ_05700.
Sucrose <=> D-Fructose. Sucrose + H2O <=> D-Fructose + D-Glucose (R00801, EC 3.2.1.26). Catalysed by beta-fructofuranosidase: DSJ_03525.
UDP-glucose <=> alpha,alpha'-Trehalose 6-phosphate. UDP-glucose + alpha-D-Glucose 6-phosphate <=> UDP + alpha,alpha'-Trehalose 6-phosphate (R02737, EC 2.4.1.15). Catalysed by trehalose 6-phosphate synthase: DSJ_11495, DSJ_15445.
alpha,alpha'-Trehalose 6-phosphate <=> alpha,alpha-Trehalose. alpha,alpha'-Trehalose 6-phosphate + H2O <=> alpha,alpha-Trehalose + Orthophosphate (R02778, EC 3.1.3.12). Catalysed by trehalose 6-phosphate phosphatase: DSJ_15450.
Prephytoene diphosphate <=> all-trans-Phytoene + Diphosphate (R07270, EC 2.5.1.32). Catalysed by 15-cis-phytoene synthase: DSJ_25960.
Enzyme N6-(dihydrolipoyl)lysine + NAD+ <=> Enzyme N6-(lipoyl)lysine + NADH + H+ (R07618, EC 1.8.1.4). Catalysed by dihydrolipoyl dehydrogenase: DSJ_06380.
Sinigrin-6-phosphate + H2O <=> Allyl isothiocyanate + Sulfate + D-Glucose 6-phosphate (R13792, EC 3.2.1.86). Catalysed by 6-phospho-beta-glucosidase: DSJ_04805, DSJ_11370, DSJ_20135, DSJ_25355, DSJ_25730.

[Other genes on the map]
DSJ_01085: thiosulfate sulfurtransferase [K02439; EC 2.8.1.1]
DSJ_10650: phosphate acyltransferase [K03621; EC 2.3.1.274]
DSJ_04120: hypothetical protein [K24843]

This pathway is Biosynthesis of secondary metabolites - Pantoea stewartii subsp. stewartii.
KEGG pathway pstw01110

[Modules complete in this genome]
Valine/isoleucine biosynthesis, pyruvate => valine / 2-oxobutanoate => isoleucine (M00019)
Cysteine biosynthesis, serine => cysteine (M00021)
Shikimate pathway, phosphoenolpyruvate + erythrose-4P => chorismate (M00022)
Tryptophan biosynthesis, chorismate => tryptophan (M00023)
Phenylalanine biosynthesis, chorismate => phenylpyruvate => phenylalanine (M00024)
Riboflavin biosynthesis, plants and bacteria, GTP => riboflavin/FMN/FAD (M00125)
C10-C20 isoprenoid biosynthesis, bacteria (M00364)
Histidine biosynthesis, PRPP => histidine (M00026)
Glyoxylate cycle (M00012)
Ubiquinone biosynthesis, prokaryotes, chorismate (+ polyprenyl-PP) => ubiquinol (M00117)
Pantothenate biosynthesis, valine/L-aspartate => pantothenate (M00119)
Threonine biosynthesis, aspartate => homoserine => threonine (M00018)
Heme biosynthesis, plants and bacteria, glutamate => heme (M00121)
C5 isoprenoid biosynthesis, non-mevalonate pathway (M00096)
Lycopene biosynthesis, geranylgeranyl-PP => lycopene (M00097)
Leucine biosynthesis, 2-oxoisovalerate => 2-oxoisocaproate (M00432)
Siroheme biosynthesis, glutamyl-tRNA => siroheme (M00846)
dTDP-L-Rha biosynthesis, Glc-1P => dTDP-L-Rha (M00793)
Aerobactin biosynthesis, lysine => aerobactin (M00918)
Ubiquinone biosynthesis, O2-independent, prokaryotes, chorismate (+ polyprenyl-PP) => ubiquinol (M00989)
Zeaxanthin biosynthesis, lycopene => beta-carotene => zeaxanthin (M01045)
